One subsystem of Gut microbiome atlas model msp_1293, a genome-scale metabolic model of Clostridiales bacterium UBA643 (metagenomic species pangenome msp_1293): 3 reactions.
The model file names no subsystems; reactions are grouped by the subsystem or pathway that their identifiers have in BiGG, VMH, KEGG or MetaCyc, so a group may be only a fragment of its pathway.

reaction | equation | compartment | EC | gene rule | PMID
Propanoyl-CoA:carbon-dioxide ligase (ADP-forming) | ATP + Propionyl-CoA + H2CO3 -> ADP + Phosphate + H+ + D-methylmalonyl-CoA | cytosol | 6.4.1.3 | - | -
(S)-Methylmalonate semialdehyde:NAD+ oxidoreductase | H2O + NAD + 3-Oxo-2-methylpropanoate -> NADH + 2 H+ + Methylmalonate | cytosol | 1.2.1.3 | - | -
3-Methylbutanoyl-CoA:(acceptor) 2,3-oxidoreductase | FADH2 + Dimethylacryloyl-CoA -> FAD + Isovaleryl-CoA | cytosol | 1.3.99.3, 1.3.99.10 | - | -

Subsystem: Valine, leucine and isoleucine degradation